A KEGG organism pathway
Organism: Streptomyces actuosus (Prokaryotes > Bacteria > Actinomycetota > Streptomyces)
Genes are placed on KEGG's reference pathway by orthology. The organism may not use every step.
Only part of this genome's gene assignments is listed here. (part 3 of 3)

## Further reactions
- L-Ornithine <=> L-Glutamate 5-semialdehyde. L-Ornithine + 2-Oxoglutarate <=> L-Glutamate 5-semialdehyde + L-Glutamate (R00667, EC 2.6.1.13). Catalysed by ornithine--oxo-acid transaminase: rocD (DMT42_05140), DMT42_32500.
- L-Glutamate 5-semialdehyde <=> L-Glutamyl 5-phosphate. L-Glutamate 5-semialdehyde + Orthophosphate + NADP+ <=> L-Glutamyl 5-phosphate + NADPH + H+ (R03313, EC 1.2.1.41). Catalysed by glutamate-5-semialdehyde dehydrogenase: DMT42_13410.
- N-Acetyl-L-glutamate 5-semialdehyde <=> N-Acetyl-L-glutamate 5-phosphate. N-Acetyl-L-glutamate 5-semialdehyde + Orthophosphate + NADP+ <=> N-Acetyl-L-glutamate 5-phosphate + NADPH + H+ (R03443, EC 1.2.1.38). Catalysed by N-acetyl-gamma-glutamyl-phosphate reductase: DMT42_06905.
- N-Methylputrescine <=> 1-Methylpyrrolinium. N-Methylputrescine + Oxygen + H+ <=> 1-Methylpyrrolinium + Hydrogen peroxide + Ammonia (R04027, EC 1.4.3.21). Catalysed by primary-amine oxidase: DMT42_29955.
- S-Adenosylmethioninamine + Putrescine <=> Spermidine. S-Adenosylmethioninamine + Putrescine <=> 5'-Methylthioadenosine + Spermidine (R01920, EC 2.5.1.16). Catalysed by spermidine synthase: DMT42_01735, DMT42_20865.
- sn-Glycerol 3-phosphate <=> Glycerone phosphate. sn-Glycerol 3-phosphate + NAD+ <=> Glycerone phosphate + NADH + H+ (R00842, EC 1.1.1.94). Catalysed by glycerol-3-phosphate dehydrogenase (NAD(P)+): DMT42_27775.
- sn-Glycerol 3-phosphate <=> Glycerone phosphate. sn-Glycerol 3-phosphate + NADP+ <=> Glycerone phosphate + NADPH + H+ (R00844, EC 1.1.1.94). Catalysed by glycerol-3-phosphate dehydrogenase (NAD(P)+): DMT42_27775.
- sn-Glycerol 3-phosphate <=> Glycerone phosphate. sn-Glycerol 3-phosphate + FAD <=> Glycerone phosphate + FADH2 (R00848, EC 1.1.5.3). Catalysed by glycerol-3-phosphate dehydrogenase: DMT42_03875, DMT42_07325, DMT42_23675, DMT42_35575.
- D-Ribulose 5-phosphate <=> D-Xylulose 5-phosphate (R01529, EC 5.1.3.1). Catalysed by ribulose-phosphate 3-epimerase: rpe (DMT42_06265).
- 2-Polyprenyl-6-methoxy-1,4-benzoquinone <=> 2-Polyprenyl-3-methyl-6-methoxy-1,4-benzoquinone. 2-Polyprenyl-6-methoxy-1,4-benzoquinone + S-Adenosyl-L-methionine <=> 2-Polyprenyl-3-methyl-6-methoxy-1,4-benzoquinone + S-Adenosyl-L-homocysteine (R08774). Catalysed by demethylmenaquinone methyltransferase / 2-methoxy-6-polyprenyl-1,4-benzoquinol methylase: DMT42_22705.
- D-Fructose 6-phosphate <=> D-Fructose 1,6-bisphosphate. ATP + D-Fructose 6-phosphate <=> ADP + D-Fructose 1,6-bisphosphate (R00756, EC 2.7.1.11). Catalysed by ATP-dependent phosphofructokinase / diphosphate-dependent phosphofructokinase: DMT42_05095, DMT42_10610, DMT42_26910.
- D-Fructose 1,6-bisphosphate <=> Glycerone phosphate + D-Glyceraldehyde 3-phosphate (R01068, EC 4.1.2.13). Catalysed by fructose-bisphosphate aldolase, class II: DMT42_04100, DMT42_20890.
- D-Glyceraldehyde 3-phosphate <=> Glycerone phosphate (R01015, EC 5.3.1.1). Catalysed by triosephosphate isomerase (TIM): DMT42_09055.
- D-Glyceraldehyde 3-phosphate <=> 3-Phospho-D-glyceroyl phosphate. D-Glyceraldehyde 3-phosphate + Orthophosphate + NAD+ <=> 3-Phospho-D-glyceroyl phosphate + NADH + H+ (R01061, EC 1.2.1.12). Catalysed by glyceraldehyde 3-phosphate dehydrogenase (phosphorylating): gap (DMT42_09065), DMT42_35560, gap (DMT42_36020).
- D-Glyceraldehyde 3-phosphate + D-Fructose 6-phosphate <=> D-Erythrose 4-phosphate + D-Xylulose 5-phosphate. D-Fructose 6-phosphate + D-Glyceraldehyde 3-phosphate <=> D-Erythrose 4-phosphate + D-Xylulose 5-phosphate (R01067, EC 2.2.1.1). Catalysed by transketolase: DMT42_08960, DMT42_31350, DMT42_31970.
- D-Glyceraldehyde 3-phosphate + Sedoheptulose 7-phosphate <=> D-Xylulose 5-phosphate + D-Ribose 5-phosphate. Sedoheptulose 7-phosphate + D-Glyceraldehyde 3-phosphate <=> D-Ribose 5-phosphate + D-Xylulose 5-phosphate (R01641, EC 2.2.1.1). Catalysed by transketolase: DMT42_08960, DMT42_31350, DMT42_31970.
- D-Ribose 5-phosphate <=> 5-Phospho-alpha-D-ribose 1-diphosphate. ATP + D-Ribose 5-phosphate <=> AMP + 5-Phospho-alpha-D-ribose 1-diphosphate (R01049, EC 2.7.6.1). Catalysed by ribose-phosphate pyrophosphokinase: DMT42_16480.
- D-Ribose 5-phosphate <=> D-Ribulose 5-phosphate (R01056, EC 5.3.1.6). Catalysed by ribose 5-phosphate isomerase B: DMT42_03310, DMT42_13605.
- D-Glyceraldehyde 3-phosphate + Sedoheptulose 7-phosphate <=> D-Erythrose 4-phosphate + D-Fructose 6-phosphate. Sedoheptulose 7-phosphate + D-Glyceraldehyde 3-phosphate <=> D-Erythrose 4-phosphate + D-Fructose 6-phosphate (R08575, EC 2.2.1.2). Catalysed by transaldolase: tal (DMT42_08965), tal (DMT42_31965).
- D-Fructose 6-phosphate <=> D-Fructose 1,6-bisphosphate. D-Fructose 1,6-bisphosphate + H2O <=> D-Fructose 6-phosphate + Orthophosphate (R00762, EC 3.1.3.11). Catalysed by fructose-1,6-bisphosphatase II: glpX (DMT42_25085).
- D-Fructose 6-phosphate <=> D-Fructose 1,6-bisphosphate. Diphosphate + D-Fructose 6-phosphate <=> Orthophosphate + D-Fructose 1,6-bisphosphate (R00764, EC 2.7.1.90). Catalysed by ATP-dependent phosphofructokinase / diphosphate-dependent phosphofructokinase: DMT42_05095, DMT42_10610, DMT42_26910.
- 2-Oxoadipate <=> Glutaryl-CoA. 2-Oxoadipate + CoA + NAD+ <=> Glutaryl-CoA + CO2 + NADH + H+ (R01933, EC 1.2.1.-). Catalysed by dihydrolipoyl dehydrogenase: lpdA.
- Glutaryl-CoA <=> Crotonoyl-CoA. Glutaryl-CoA + Electron-transferring flavoprotein <=> Crotonoyl-CoA + Reduced electron-transferring flavoprotein + CO2 (R02488, EC 1.3.8.6). Catalysed by glutaryl-CoA dehydrogenase: DMT42_07875.
- Deacetylcephalosporin C <=> Cephalosporin C. Cephalosporin C + H2O <=> Deacetylcephalosporin C + Acetate (R03062, EC 3.1.1.41). Catalysed by cephalosporin-C deacetylase: DMT42_03560.
- 1-Deoxypentalenate <=> Pentalenate. 1-Deoxypentalenate + Reduced ferredoxin + Oxygen <=> Pentalenate + Oxidized ferredoxin + H2O (R10158, EC 1.14.15.11). Catalysed by pentalenic acid synthase: DMT42_34835.
- Indole <=> L-Tryptophan. L-Serine + Indole <=> L-Tryptophan + H2O (R00674, EC 4.2.1.20). Catalysed by tryptophan synthase alpha chain: DMT42_10170; tryptophan synthase beta chain: trpB.
- L-Arginine <=> Urea + L-Ornithine. L-Arginine + H2O <=> L-Ornithine + Urea (R00551, EC 3.5.3.1). Catalysed by arginase: DMT42_31320.
- L-Arginine <=> L-Citrulline. L-Arginine + H2O <=> L-Citrulline + Ammonia (R00552, EC 3.5.3.6). Catalysed by arginine deiminase: DMT42_29445, DMT42_33775.
- L-Arginine <=> Agmatine. L-Arginine <=> Agmatine + CO2 (R00566, EC 4.1.1.19). Catalysed by arginine decarboxylase: DMT42_36290; arginine decarboxylase: DMT42_02655.
- Agmatine <=> N-Carbamoylputrescine. Agmatine + H2O <=> N-Carbamoylputrescine + Ammonia (R01416, EC 3.5.3.12). Catalysed by agmatine deiminase: DMT42_27575.
- Propanoyl-CoA <=> (S)-Methylmalonyl-CoA. ATP + Propanoyl-CoA + HCO3- <=> ADP + Orthophosphate + (S)-Methylmalonyl-CoA (R01859, EC 6.4.1.3). Catalysed by propionyl-CoA carboxylase alpha subunit: DMT42_17355; acetyl-CoA/propionyl-CoA/long-chain acyl-CoA carboxylase, biotin carboxylase, biotin carboxyl carrier protein: DMT42_11875, DMT42_24505; propionyl-CoA/long-chain acyl-CoA carboxylase carboxyl transferase subunit: DMT42_24525.
- Prephenate <=> 3-(4-Hydroxyphenyl)pyruvate. Prephenate + NAD+ <=> 3-(4-Hydroxyphenyl)pyruvate + CO2 + NADH + H+ (R01728, EC 1.3.1.12). Catalysed by prephenate dehydrogenase: DMT42_07955.
- Demethylphosphinothricin <=> N-Acetyldemethylphosphinothricin. Demethylphosphinothricin + Acetyl-CoA <=> N-Acetyldemethylphosphinothricin + CoA (R08871, EC 2.3.1.183). Catalysed by phosphinothricin acetyltransferase: DMT42_16955.
- N-Acetylphosphinothricin <=> L-Phosphinothricin. Acetyl-CoA + L-Phosphinothricin <=> CoA + N-Acetylphosphinothricin (R08938, EC 2.3.1.183). Catalysed by phosphinothricin acetyltransferase: DMT42_16955.
- Isocitrate <=> Oxalosuccinate. Isocitrate + NADP+ <=> Oxalosuccinate + NADPH + H+ (R01899, EC 1.1.1.42). Catalysed by isocitrate dehydrogenase: DMT42_33165.
- Oxalosuccinate <=> 2-Oxoglutarate. Oxalosuccinate <=> 2-Oxoglutarate + CO2 (R00268, EC 1.1.1.42). Catalysed by isocitrate dehydrogenase: DMT42_33165.
- (S)-Malate <=> Fumarate. (S)-Malate <=> Fumarate + H2O (R01082, EC 4.2.1.2). Catalysed by fumarate hydratase, class I: DMT42_25070; fumarate hydratase, class II: aspA (DMT42_25065).
- D-Glucose 1-phosphate <=> alpha-D-Glucose 6-phosphate (R00959, EC 5.4.2.2). Catalysed by phosphoglucomutase: DMT42_35620.
- alpha-D-Glucose 6-phosphate <=> beta-D-Glucose 6-phosphate (R02739, EC 5.3.1.9). Catalysed by glucose-6-phosphate isomerase: DMT42_09040, DMT42_31950.
- beta-D-Glucose 6-phosphate <=> D-Glucono-1,5-lactone 6-phosphate. beta-D-Glucose 6-phosphate + NADP+ <=> D-Glucono-1,5-lactone 6-phosphate + NADPH + H+ (R02736, EC 1.1.1.363, 1.1.1.49). Catalysed by glucose-6-phosphate 1-dehydrogenase: DMT42_08970, DMT42_31960.
- D-Glucono-1,5-lactone 6-phosphate <=> 6-Phospho-D-gluconate. D-Glucono-1,5-lactone 6-phosphate + H2O <=> 6-Phospho-D-gluconate (R02035, EC 3.1.1.31). Catalysed by 6-phosphogluconolactonase: pgl (DMT42_08980); 6-phosphogluconolactonase: DMT42_34650.
- 6-Phospho-D-gluconate <=> D-Ribulose 5-phosphate. 6-Phospho-D-gluconate + NADP+ <=> D-Ribulose 5-phosphate + CO2 + NADPH + H+ (R01528, EC 1.1.1.44). Catalysed by 6-phosphogluconate dehydrogenase: gnd (DMT42_19640), gnd (DMT42_31945), DMT42_33480.
- 6-Phospho-D-gluconate <=> D-Ribulose 5-phosphate. 6-Phospho-D-gluconate + NAD+ <=> D-Ribulose 5-phosphate + CO2 + NADH + H+ (R10221, EC 1.1.1.343). Catalysed by 6-phosphogluconate dehydrogenase: gnd, DMT42_33480.
- beta-D-Glucose 6-phosphate <=> D-Glucono-1,5-lactone 6-phosphate. beta-D-Glucose 6-phosphate + NAD+ <=> D-Glucono-1,5-lactone 6-phosphate + NADH + H+ (R10907, EC 1.1.1.363). Catalysed by glucose-6-phosphate 1-dehydrogenase: DMT42_08970, DMT42_31960.
- alpha-D-Glucose 6-phosphate <=> beta-D-Fructose 6-phosphate (R02740, EC 5.3.1.9). Catalysed by glucose-6-phosphate isomerase: DMT42_09040, DMT42_31950.
- alpha-D-Glucose 6-phosphate <=> D-Fructose 6-phosphate (R13199, EC 5.3.1.9). Catalysed by glucose-6-phosphate isomerase: DMT42_09040, DMT42_31950.
- D-Glucose 1-phosphate <=> D-Glucose 6-phosphate (R08639, EC 5.4.2.2). Catalysed by phosphoglucomutase: DMT42_35620.
- D-Glucose 6-phosphate <=> D-Glucose. ATP + D-Glucose <=> ADP + D-Glucose 6-phosphate (R00299, EC 2.7.1.2). Catalysed by glucokinase: DMT42_04435, DMT42_10645, DMT42_17700, DMT42_30875, DMT42_35820.
- D-Glucono-1,5-lactone <=> D-Gluconic acid. D-Glucono-1,5-lactone + H2O <=> D-Gluconic acid (R01519, EC 3.1.1.17). Catalysed by gluconolactonase: DMT42_20720.
- D-Gluconic acid <=> 6-Phospho-D-gluconate. ATP + D-Gluconic acid <=> ADP + 6-Phospho-D-gluconate (R01737, EC 2.7.1.12). Catalysed by gluconokinase: DMT42_07440.
- D-Glucose 6-phosphate <=> D-Fructose 6-phosphate (R00771, EC 5.3.1.9). Catalysed by glucose-6-phosphate isomerase: DMT42_09040, DMT42_31950.
- D-Glucose 6-phosphate <=> 1D-myo-Inositol 3-phosphate (R07324, EC 5.5.1.4). Catalysed by myo-inositol-1-phosphate synthase: DMT42_19520, DMT42_31705.
- 1D-myo-Inositol 3-phosphate <=> myo-Inositol. 1D-myo-Inositol 3-phosphate + H2O <=> myo-Inositol + Orthophosphate (R01187, EC 3.1.3.25). Catalysed by myo-inositol-1(or 4)-monophosphatase: DMT42_03740, DMT42_29200.
- myo-Inositol <=> 2,4,6/3,5-Pentahydroxycyclohexanone. myo-Inositol + NAD+ <=> 2,4,6/3,5-Pentahydroxycyclohexanone + NADH + H+ (R01183, EC 1.1.1.18). Catalysed by myo-inositol 2-dehydrogenase / D-chiro-inositol 1-dehydrogenase: DMT42_03065, DMT42_30850, DMT42_32925.
- Starch <=> D-Glucose 1-phosphate. Starch + Orthophosphate <=> Amylose + D-Glucose 1-phosphate (R02111, EC 2.4.1.1). Catalysed by glycogen phosphorylase: DMT42_27060; 4-alpha-glucanotransferase: malQ (DMT42_13825).
- Starch <=> Maltose + Dextrin. Starch <=> Dextrin + Maltose (R02112, EC 3.2.1.1). Catalysed by alpha-amylase: DMT42_11315, DMT42_36865; maltose alpha-D-glucosyltransferase / alpha-amylase: treS (DMT42_02580), treS (DMT42_27050).
- Maltodextrin <=> Maltose. Maltodextrin + H2O <=> Maltose (R11262, EC 3.2.1.1). Catalysed by alpha-amylase: DMT42_11315, DMT42_36865; maltose alpha-D-glucosyltransferase / alpha-amylase: treS.
- L-Homoserine <=> O-Succinyl-L-homoserine. Succinyl-CoA + L-Homoserine <=> CoA + O-Succinyl-L-homoserine (R01777, EC 2.3.1.46). Catalysed by homoserine O-acetyltransferase/O-succinyltransferase: DMT42_35980.
- O-Succinyl-L-homoserine <=> Succinate + L-Cystathionine. O-Succinyl-L-homoserine + L-Cysteine <=> L-Cystathionine + Succinate (R03260, EC 2.5.1.48). Catalysed by cystathionine gamma-synthase: DMT42_24625.
- Succinate <=> Succinyl-CoA. ATP + Succinate + CoA <=> ADP + Orthophosphate + Succinyl-CoA (R00405, EC 6.2.1.5). Catalysed by succinyl-CoA synthetase alpha subunit: DMT42_23875; succinyl-CoA synthetase beta subunit: DMT42_23870.
- Succinate <=> Fumarate. Quinone + Succinate <=> Hydroquinone + Fumarate (R02164, EC 1.3.5.1). Catalysed by succinate dehydrogenase flavoprotein subunit: DMT42_24170, DMT42_25355, DMT42_33710; succinate dehydrogenase iron-sulfur subunit: DMT42_24165, DMT42_25350, DMT42_33715.
- L-Threonine <=> Glycine. L-Threonine <=> Glycine + Acetaldehyde (R00751, EC 4.1.2.48). Catalysed by threonine aldolase: DMT42_04505.
- L-Threonine <=> 2-Oxobutanoate. L-Threonine <=> 2-Oxobutanoate + Ammonia (R00996, EC 4.3.1.19). Catalysed by threonine dehydratase: DMT42_24640.
- gamma-Carotene <=> Chlorobactene. gamma-Carotene + 2 Acceptor <=> Chlorobactene + 2 Reduced acceptor (R07541, EC 1.3.99.39). Catalysed by carotenoid phi-ring synthase / carotenoid chi-ring synthase: DMT42_03210.
- Penicillin <=> 6-Aminopenicillanate. Penicillin + H2O <=> Carboxylate + 6-Aminopenicillanate (R02170, EC 3.5.1.11). Catalysed by penicillin G amidase: DMT42_16850, DMT42_18935.
- Fe-coproporphyrin III <=> Coproporphyrin III. Fe-coproporphyrin III + 2 H+ <=> Coproporphyrin III + Fe2+ (R11329, EC 4.99.1.9). Catalysed by protoporphyrin/coproporphyrin ferrochelatase: DMT42_29195.
- Aminofructose 6-phosphate <=> Iminoerythrose 4-phosphate. Aminofructose 6-phosphate + D-Ribose 5-phosphate <=> Iminoerythrose 4-phosphate + Sedoheptulose 7-phosphate (R06590, EC 2.2.1.1). Catalysed by transketolase: DMT42_08960, DMT42_31350, DMT42_31970.
- Cadaverine <=> 5-Aminopentanal. Cadaverine + H2O + Oxygen <=> 5-Aminopentanal + Ammonia + Hydrogen peroxide (R06740, EC 1.4.3.21). Catalysed by primary-amine oxidase: DMT42_29955.
- AMP <=> ADP. ATP + AMP <=> 2 ADP (R00127, EC 2.7.4.3). Catalysed by adenylate kinase: DMT42_20945, DMT42_23420.
- IMP <=> 1-(5'-Phosphoribosyl)-5-formamido-4-imidazolecarboxamide. IMP + H2O <=> 1-(5'-Phosphoribosyl)-5-formamido-4-imidazolecarboxamide (R01127, EC 3.5.4.10). Catalysed by phosphoribosylaminoimidazolecarboxamide formyltransferase / IMP cyclohydrolase: purH (DMT42_23900).
- IMP <=> Xanthosine 5'-phosphate. IMP + NAD+ + H2O <=> Xanthosine 5'-phosphate + NADH + H+ (R01130, EC 1.1.1.205). Catalysed by IMP dehydrogenase: DMT42_23660, DMT42_23665.
- Xanthosine 5'-phosphate <=> Xanthine. Xanthosine 5'-phosphate + Diphosphate <=> Xanthine + 5-Phospho-alpha-D-ribose 1-diphosphate (R02142, EC 2.4.2.8). Catalysed by hypoxanthine phosphoribosyltransferase: hpt (DMT42_21745).
- Xanthosine 5'-phosphate <=> Xanthosine. Xanthosine 5'-phosphate + H2O <=> Xanthosine + Orthophosphate (R02719, EC 3.1.3.5). Catalysed by 5'-nucleotidase: DMT42_18240; 5'-nucleotidase: DMT42_14990.
- Xanthosine <=> Xanthine. Xanthosine + Orthophosphate <=> Xanthine + alpha-D-Ribose 1-phosphate (R02297, EC 2.4.2.1). Catalysed by purine-nucleoside phosphorylase: DMT42_24485.
- Sulfate <=> Adenylyl sulfate. ATP + Sulfate <=> Diphosphate + Adenylyl sulfate (R00529, EC 2.7.7.4). Catalysed by sulfate adenylyltransferase subunit 1: DMT42_30065; sulfate adenylyltransferase subunit 2: DMT42_30070.
- L-Asparagine <=> L-Aspartate. ATP + L-Aspartate + L-Glutamine + H2O <=> AMP + Diphosphate + L-Asparagine + L-Glutamate (R00578, EC 6.3.5.4). Catalysed by asparagine synthase (glutamine-hydrolysing): asnB (DMT42_00675), DMT42_00985, asnB (DMT42_33050), asnB (DMT42_35545), DMT42_36230.
- N-Acetylornithine <=> L-Ornithine. N-Acetylornithine + H2O <=> Acetate + L-Ornithine (R00669, EC 3.5.1.16). Catalysed by acetylornithine deacetylase: DMT42_04315.
- Ethanol <=> Acetaldehyde. Ethanol + NADP+ <=> Acetaldehyde + NADPH + H+ (R00746, EC 1.1.1.2). Catalysed by alcohol dehydrogenase (NADP+): DMT42_24605.
- Ethanol <=> Acetaldehyde. Ethanol + NAD+ <=> Acetaldehyde + NADH + H+ (R00754, EC 1.1.1.1). Catalysed by S-(hydroxymethyl)glutathione dehydrogenase / alcohol dehydrogenase: DMT42_07610.
- 5-Phosphoribosylamine <=> 5-Phospho-alpha-D-ribose 1-diphosphate. 5-Phosphoribosylamine + Diphosphate + L-Glutamate <=> L-Glutamine + 5-Phospho-alpha-D-ribose 1-diphosphate + H2O (R01072, EC 2.4.2.14). Catalysed by amidophosphoribosyltransferase: DMT42_18690.
- L-Leucine <=> 4-Methyl-2-oxopentanoate. L-Leucine + 2-Oxoglutarate <=> 4-Methyl-2-oxopentanoate + L-Glutamate (R01090, EC 2.6.1.42). Catalysed by branched-chain amino acid aminotransferase: DMT42_06675, DMT42_27555.
- Butanoyl-CoA <=> Crotonoyl-CoA. Butanoyl-CoA + FAD <=> FADH2 + Crotonoyl-CoA (R01175, EC 1.3.8.7). Catalysed by acyl-CoA dehydrogenase: DMT42_07505, DMT42_29490.
- alpha-D-Glucose <=> beta-D-Glucose (R01602, EC 5.1.3.3). Catalysed by aldose 1-epimerase: DMT42_12385, DMT42_12490, DMT42_20880.
- beta-D-Glucose <=> beta-D-Glucose 6-phosphate. ATP + beta-D-Glucose <=> ADP + beta-D-Glucose 6-phosphate (R01600, EC 2.7.1.2). Catalysed by glucokinase: DMT42_04435, DMT42_10645, DMT42_17700, DMT42_30875, DMT42_35820.
- beta-D-Glucose <=> beta-D-Glucose 6-phosphate. Polyphosphate + beta-D-Glucose <=> Polyphosphate + beta-D-Glucose 6-phosphate (R02187, EC 2.7.1.63). Catalysed by polyphosphate glucokinase: DMT42_25110.
- Apo-[acyl-carrier protein] <=> Acyl-carrier protein. CoA + Apo-[acyl-carrier protein] <=> Adenosine 3',5'-bisphosphate + Acyl-carrier protein (R01625, EC 2.7.8.7). Catalysed by holo-[acyl-carrier protein] synthase: DMT42_20940, DMT42_23510.
- alpha-D-Glucose <=> alpha-D-Glucose 6-phosphate. ATP + alpha-D-Glucose <=> ADP + alpha-D-Glucose 6-phosphate (R01786, EC 2.7.1.2). Catalysed by glucokinase: DMT42_04435, DMT42_10645, DMT42_17700, DMT42_30875, DMT42_35820.
- (S)-3-Hydroxybutanoyl-CoA <=> Acetoacetyl-CoA. (S)-3-Hydroxybutanoyl-CoA + NAD+ <=> Acetoacetyl-CoA + NADH + H+ (R01975, EC 1.1.1.35). Catalysed by 3-hydroxyacyl-CoA dehydrogenase / enoyl-CoA hydratase / 3-hydroxybutyryl-CoA epimerase: DMT42_32335.
- alpha-D-Glucose <=> alpha-D-Glucose 6-phosphate. Polyphosphate + alpha-D-Glucose <=> Polyphosphate + alpha-D-Glucose 6-phosphate (R02189, EC 2.7.1.63). Catalysed by polyphosphate glucokinase: DMT42_25110.
- N-Acetylornithine <=> N-Acetyl-L-glutamate 5-semialdehyde. N-Acetylornithine + 2-Oxoglutarate <=> N-Acetyl-L-glutamate 5-semialdehyde + L-Glutamate (R02283, EC 2.6.1.11). Catalysed by acetylornithine/N-succinyldiaminopimelate aminotransferase: DMT42_06890.
- Prunasin <=> Mandelonitrile. Prunasin + H2O <=> Mandelonitrile + D-Glucose (R02558, EC 3.2.1.21). Catalysed by beta-glucosidase: DMT42_27605, DMT42_28305, DMT42_28820; beta-glucosidase: DMT42_12995, DMT42_14800, DMT42_31815, DMT42_35445.
- Long-chain alcohol <=> Wax ester. Long-chain acyl-CoA + Long-chain alcohol <=> CoA + Wax ester (R13459, EC 2.3.1.75). Catalysed by wax synthase / diacylglycerol O-acyltransferase: DMT42_33520.
- Prunasin <=> Amygdalin. Prunasin + D-Glucose <=> Amygdalin + H2O (R02985, EC 3.2.1.21). Catalysed by beta-glucosidase: DMT42_27605, DMT42_28305, DMT42_28820; beta-glucosidase: DMT42_12995, DMT42_14800, DMT42_31815, DMT42_35445.
- (S)-3-Hydroxybutanoyl-CoA <=> Crotonoyl-CoA. (S)-3-Hydroxybutanoyl-CoA <=> Crotonoyl-CoA + H2O (R03026, EC 4.2.1.17). Catalysed by enoyl-CoA hydratase: DMT42_27145; 3-hydroxyacyl-CoA dehydrogenase / enoyl-CoA hydratase / 3-hydroxybutyryl-CoA epimerase: DMT42_32335.
- (S)-2-Methylbutanoyl-CoA <=> 2-Methylbut-2-enoyl-CoA. (S)-2-Methylbutanoyl-CoA + Acceptor <=> 2-Methylbut-2-enoyl-CoA + Reduced acceptor (R03172, EC 1.3.8.5, 1.3.8.7). Catalysed by acyl-CoA dehydrogenase: DMT42_07505, DMT42_29490; short-chain 2-methylacyl-CoA dehydrogenase: DMT42_14640.
- Links (S)-2-Methylbutanoyl-CoA and CoA. (S)-2-Methylbutanoyl-CoA + Enzyme N6-(dihydrolipoyl)lysine <=> CoA + [Dihydrolipoyllysine-residue (2-methylpropanoyl)transferase] S-(2-methylbutanoyl)dihydrolipoyllysine (R03174, EC 2.3.1.168). Catalysed by 2-oxoisovalerate dehydrogenase E2 component (dihydrolipoyl transacylase): DMT42_19990, DMT42_20065.
- (S,S)-Butane-2,3-diol <=> (S)-Acetoin. (S,S)-Butane-2,3-diol + NAD+ <=> (S)-Acetoin + NADH + H+ (R03707, EC 1.1.1.76). Catalysed by meso-butanediol dehydrogenase / (S,S)-butanediol dehydrogenase / diacetyl reductase: DMT42_35940.
- 5-Phosphoribosylamine <=> 5'-Phosphoribosylglycinamide. ATP + 5-Phosphoribosylamine + Glycine <=> ADP + Orthophosphate + 5'-Phosphoribosylglycinamide (R04144, EC 6.3.4.13). Catalysed by phosphoribosylamine---glycine ligase: DMT42_18780.
- 5'-Phosphoribosylglycinamide <=> 5'-Phosphoribosyl-N-formylglycinamide. 10-Formyltetrahydrofolate + 5'-Phosphoribosylglycinamide <=> Tetrahydrofolate + 5'-Phosphoribosyl-N-formylglycinamide (R04325, EC 2.1.2.2). Catalysed by phosphoribosylglycinamide formyltransferase 1: DMT42_23895.
- 5'-Phosphoribosyl-N-formylglycinamide <=> 2-(Formamido)-N1-(5'-phosphoribosyl)acetamidine. ATP + 5'-Phosphoribosyl-N-formylglycinamide + L-Glutamine + H2O <=> ADP + Orthophosphate + 2-(Formamido)-N1-(5'-phosphoribosyl)acetamidine + L-Glutamate (R04463, EC 6.3.5.3). Catalysed by phosphoribosylformylglycinamidine synthase subunit PurS: DMT42_18720; phosphoribosylformylglycinamidine synthase subunit PurQ / glutaminase: DMT42_18715; phosphoribosylformylglycinamidine synthase subunit PurL: DMT42_18710.
- 2-(Formamido)-N1-(5'-phosphoribosyl)acetamidine <=> Aminoimidazole ribotide. ATP + 2-(Formamido)-N1-(5'-phosphoribosyl)acetamidine <=> ADP + Orthophosphate + Aminoimidazole ribotide (R04208, EC 6.3.3.1). Catalysed by phosphoribosylformylglycinamidine cyclo-ligase: DMT42_18685.
- Aminoimidazole ribotide <=> 5-Carboxyamino-1-(5-phospho-D-ribosyl)imidazole. ATP + Aminoimidazole ribotide + HCO3- <=> ADP + Orthophosphate + 5-Carboxyamino-1-(5-phospho-D-ribosyl)imidazole (R07404, EC 6.3.4.18). Catalysed by 5-(carboxyamino)imidazole ribonucleotide synthase: DMT42_16040.
- 5-Carboxyamino-1-(5-phospho-D-ribosyl)imidazole <=> 1-(5-Phospho-D-ribosyl)-5-amino-4-imidazolecarboxylate (R07405, EC 5.4.99.18). Catalysed by 5-(carboxyamino)imidazole ribonucleotide mutase: purE (DMT42_16035).
- 1-(5-Phospho-D-ribosyl)-5-amino-4-imidazolecarboxylate <=> 1-(5'-Phosphoribosyl)-5-amino-4-(N-succinocarboxamide)-imidazole. ATP + 1-(5-Phospho-D-ribosyl)-5-amino-4-imidazolecarboxylate + L-Aspartate <=> ADP + Orthophosphate + 1-(5'-Phosphoribosyl)-5-amino-4-(N-succinocarboxamide)-imidazole (R04591, EC 6.3.2.6). Catalysed by phosphoribosylaminoimidazole-succinocarboxamide synthase: DMT42_18765.
- 1-(5'-Phosphoribosyl)-5-amino-4-(N-succinocarboxamide)-imidazole <=> 1-(5'-Phosphoribosyl)-5-amino-4-imidazolecarboxamide. 1-(5'-Phosphoribosyl)-5-amino-4-(N-succinocarboxamide)-imidazole <=> Fumarate + 1-(5'-Phosphoribosyl)-5-amino-4-imidazolecarboxamide (R04559, EC 4.3.2.2). Catalysed by adenylosuccinate lyase: DMT42_05305.
- 1-(5'-Phosphoribosyl)-5-amino-4-imidazolecarboxamide <=> 1-(5'-Phosphoribosyl)-5-formamido-4-imidazolecarboxamide. 10-Formyltetrahydrofolate + 1-(5'-Phosphoribosyl)-5-amino-4-imidazolecarboxamide <=> Tetrahydrofolate + 1-(5'-Phosphoribosyl)-5-formamido-4-imidazolecarboxamide (R04560, EC 2.1.2.3). Catalysed by phosphoribosylaminoimidazolecarboxamide formyltransferase / IMP cyclohydrolase: purH.
- (2S,3S)-3-Hydroxy-2-methylbutanoyl-CoA <=> 2-Methylacetoacetyl-CoA. (2S,3S)-3-Hydroxy-2-methylbutanoyl-CoA + NAD+ <=> 2-Methylacetoacetyl-CoA + NADH + H+ (R04203, EC 1.1.1.35). Catalysed by 3-hydroxyacyl-CoA dehydrogenase / enoyl-CoA hydratase / 3-hydroxybutyryl-CoA epimerase: DMT42_32335.
- (2S,3S)-3-Hydroxy-2-methylbutanoyl-CoA <=> 2-Methylbut-2-enoyl-CoA. (2S,3S)-3-Hydroxy-2-methylbutanoyl-CoA <=> 2-Methylbut-2-enoyl-CoA + H2O (R04204, EC 4.2.1.17). Catalysed by enoyl-CoA hydratase: DMT42_27145; 3-hydroxyacyl-CoA dehydrogenase / enoyl-CoA hydratase / 3-hydroxybutyryl-CoA epimerase: DMT42_32335.
- 2-Octaprenyl-6-methoxy-1,4-benzoquinone <=> 2-Octaprenyl-3-methyl-6-methoxy-1,4-benzoquinone. 2-Octaprenyl-6-methoxy-1,4-benzoquinone + S-Adenosyl-L-methionine <=> 2-Octaprenyl-3-methyl-6-methoxy-1,4-benzoquinone + S-Adenosyl-L-homocysteine (R04990). Catalysed by demethylmenaquinone methyltransferase / 2-methoxy-6-polyprenyl-1,4-benzoquinol methylase: DMT42_22705.
- Diplopterol <=> Squalene. Squalene + H2O <=> Diplopterol (R07323, EC 4.2.1.129). Catalysed by squalene-hopene/tetraprenyl-beta-curcumene cyclase: shc (DMT42_32475).
- Butanoyl-CoA <=> Crotonoyl-CoA. Butanoyl-CoA + NADP+ <=> Crotonoyl-CoA + NADPH + H+ (R09738, EC 1.3.1.86). Catalysed by crotonyl-CoA reductase: ccrA (DMT42_31230).
- dTDP-6-deoxy-beta-L-talose <=> dTDP-L-rhamnose (R10279, EC 5.1.3.25). Catalysed by dTDP-L-rhamnose 4-epimerase: DMT42_30520.
- meso-2,3-Butanediol <=> (R)-Acetoin. meso-2,3-Butanediol + NAD+ <=> (R)-Acetoin + NADH + H+ (R10505, EC 1.1.1.-). Catalysed by meso-butanediol dehydrogenase / (S,S)-butanediol dehydrogenase / diacetyl reductase: DMT42_35940.
- Very-long-chain acyl-CoA <=> Very-long-chain alpha-carboxyacyl-CoA. ATP + Very-long-chain acyl-CoA + HCO3- <=> ADP + Orthophosphate + Very-long-chain alpha-carboxyacyl-CoA (R13256, EC 6.4.1.-). Catalysed by acetyl-CoA/propionyl-CoA/long-chain acyl-CoA carboxylase, biotin carboxylase, biotin carboxyl carrier protein: DMT42_11875, DMT42_24505; propionyl-CoA/long-chain acyl-CoA carboxylase carboxyl transferase subunit: DMT42_24525.
- Links Very-long-chain acyl-[acyl-carrier protein] and Very-long-chain trans-2-enoyl-[acyl-carrier protein]. Very-long-chain acyl-[acyl-carrier protein] + NAD+ <=> Very-long-chain trans-2-enoyl-[acyl-carrier protein] + NADH + H+ (R13265, EC 1.3.1.118). Catalysed by meromycolic acid enoyl-[acyl-carrier protein] reductase: DMT42_08250.
- UDP-glucose <=> D-Glucose 1-phosphate. UTP + D-Glucose 1-phosphate <=> Diphosphate + UDP-glucose (R00289, EC 2.7.7.9). Catalysed by UTP--glucose-1-phosphate uridylyltransferase: galU (DMT42_16840).
- D-Fructose <=> D-Fructose 6-phosphate. ATP + D-Fructose <=> ADP + D-Fructose 6-phosphate (R00760, EC 2.7.1.4). Catalysed by fructokinase: DMT42_09110.
- Sucrose <=> D-Fructose. Sucrose + H2O <=> D-Fructose + D-Glucose (R00801, EC 3.2.1.20, 3.2.1.26). Catalysed by alpha-glucosidase: DMT42_03790, DMT42_05895, DMT42_09010, DMT42_11325; beta-fructofuranosidase: DMT42_02460.
- UDP-glucose <=> alpha,alpha'-Trehalose 6-phosphate. UDP-glucose + alpha-D-Glucose 6-phosphate <=> UDP + alpha,alpha'-Trehalose 6-phosphate (R02737, EC 2.4.1.15). Catalysed by trehalose 6-phosphate synthase: DMT42_17680.
- alpha,alpha'-Trehalose 6-phosphate <=> alpha,alpha-Trehalose. alpha,alpha'-Trehalose 6-phosphate + H2O <=> alpha,alpha-Trehalose + Orthophosphate (R02778, EC 3.1.3.12). Catalysed by trehalose 6-phosphate phosphatase: otsB (DMT42_17685).
- (S)-3-Methyl-2-oxopentanoic acid + Enzyme N6-(lipoyl)lysine <=> [Dihydrolipoyllysine-residue (2-methylpropanoyl)transferase] S-(2-methylbutanoyl)dihydrolipoyllysine + CO2 (R04225, EC 1.2.4.4). Catalysed by 2-oxoisovalerate dehydrogenase E1 component subunit alpha: pdhA (DMT42_19980), pdhA (DMT42_20055); 2-oxoisovalerate dehydrogenase E1 component subunit beta: DMT42_19985, DMT42_20060.
- Prephytoene diphosphate <=> all-trans-Phytoene + Diphosphate (R07270, EC 2.5.1.32). Catalysed by 15-cis-phytoene synthase: DMT42_03185, hpnD.
- Enzyme N6-(dihydrolipoyl)lysine + NAD+ <=> Enzyme N6-(lipoyl)lysine + NADH + H+ (R07618, EC 1.8.1.4). Catalysed by dihydrolipoyl dehydrogenase: lpdA.
- Long-chain acyl-[acyl-carrier protein] + NAD+ <=> Long-chain trans-2-enoyl-[acyl-carrier protein] + NADH + H+ (R13261, EC 1.3.1.118). Catalysed by meromycolic acid enoyl-[acyl-carrier protein] reductase: DMT42_08250.

## Other genes on the map
- DMT42_12820: pyruvate, phosphate dikinase [K01006; EC 2.7.9.1]
- egtC (DMT42_33785): ergothioneine biosynthesis protein EgtC [K07008; EC 3.5.1.118]

Name of this pathway: Biosynthesis of secondary metabolites - Streptomyces actuosus
KEGG pathway sact01110

## Modules complete in this genome
- Valine/isoleucine biosynthesis, pyruvate => valine / 2-oxobutanoate => isoleucine (M00019)
- C10-C20 isoprenoid biosynthesis, bacteria (M00364)
- C10-C20 isoprenoid biosynthesis, archaea (M00365)
- Histidine biosynthesis, PRPP => histidine (M00026)
- Pantothenate biosynthesis, valine/L-aspartate => pantothenate (M00119)
- Threonine biosynthesis, aspartate => homoserine => threonine (M00018)
- C5 isoprenoid biosynthesis, non-mevalonate pathway (M00096)
- Lycopene biosynthesis, geranylgeranyl-PP => lycopene (M00097)
- Leucine biosynthesis, 2-oxoisovalerate => 2-oxoisocaproate (M00432)
- Siroheme biosynthesis, glutamyl-tRNA => siroheme (M00846)
- Ornithine-ammonia cycle (M00978)

## Related pathways
- Glycolysis / Gluconeogenesis; Citrate cycle (TCA cycle); Pentose phosphate pathway; Ascorbate and aldarate metabolism; Ubiquinone and other terpenoid-quinone biosynthesis; Arginine biosynthesis; Purine metabolism; Alanine, aspartate and glutamate metabolism; Tetracycline biosynthesis; Glycine, serine and threonine metabolism; Monobactam biosynthesis; Cysteine and methionine metabolism; Valine, leucine and isoleucine degradation; Valine, leucine and isoleucine biosynthesis; Lysine biosynthesis; Penicillin and cephalosporin biosynthesis; Carbapenem biosynthesis; Histidine metabolism; Tryptophan metabolism; Phenylalanine, tyrosine and tryptophan biosynthesis; Novobiocin biosynthesis; Phenazine biosynthesis; Phosphonate and phosphinate metabolism; Cyanoamino acid metabolism; Starch and sucrose metabolism; Streptomycin biosynthesis; Polyketide sugar unit biosynthesis; Acarbose and validamycin biosynthesis; Glycerophospholipid metabolism; alpha-Linolenic acid metabolism; Glyoxylate and dicarboxylate metabolism; Butanoate metabolism; Riboflavin metabolism; Pantothenate and CoA biosynthesis; Porphyrin metabolism; Terpenoid backbone biosynthesis; Carotenoid biosynthesis; Sesquiterpenoid and triterpenoid biosynthesis; Biosynthesis of various antibiotics; Biosynthesis of various plant secondary metabolites; Biosynthesis of type II polyketide backbone; Biosynthesis of type II polyketide products; Biosynthesis of enediyne antibiotics
